# Cardiolipin Biosynthesis CL(18:2(9Z,12Z)/20:4(5Z,8Z,11Z,14Z)/22:6(4Z,7Z,10Z,13Z,16Z,19Z)/18:2(9Z,12Z)) (SMP0029474, PW030351)

Organism: Homo sapiens
Category: Metabolic

## Description
Cardiolipin (CL) is an important component of the inner mitochondrial membrane where it constitutes about 20% of the total lipid composition. It is essential for the optimal function of numerous enzymes that are involved in mitochondrial energy metabolism. (Wikipedia) Cardiolipin biosynthesis occurs mainly in the mitochondria, but there also exists an alternative synthesis route for CDP-diacylglycerol that takes place in the endoplasmic reticulum. This second route may supplement this pathway. All membrane-localized enzymes are coloured dark green in the image. First, dihydroxyacetone phosphate (or glycerone phosphate) from glycolysis is used by the cytosolic enzyme glycerol-3-phosphate dehydrogenase [NAD(+)] to synthesize sn-glycerol 3-phosphate. Second, the mitochondrial outer membrane enzyme glycerol-3-phosphate acyltransferase esterifies an acyl-group to the sn-1 position of sn-glycerol 3-phosphate to form 1-acyl-sn-glycerol 3-phosphate (lysophosphatidic acid or LPA). Third, the enzyme 1-acyl-sn-glycerol-3-phosphate acyltransferase converts LPA into phosphatidic acid (PA or 1,2-diacyl-sn-glycerol 3-phosphate) by esterifying an acyl-group to the sn-2 position of the glycerol backbone. PA is then transferred to the inner mitochondrial membrane to continue cardiolipin synthesis. Fourth, magnesium-dependent phosphatidate cytidylyltransferase catalyzes the conversion of PA into CDP-diacylglycerol. Fifth, CDP-diacylglycerol--glycerol-3-phosphate 3-phosphatidyltransferase synthesizes phosphatidylglycerophosphate (PGP). Sixth, phosphatidylglycerophosphatase and protein-tyrosine phosphatase dephosphorylates PGP to form phosphatidylglycerol (PG). Last, cardiolipin synthase catalyzes the synthesis of cardiolipin by transferring a phosphatidyl group from a second CDP-diacylglycerol to PG. It requires a divalent metal cation cofactor.

## Proteins
Phosphatidate cytidylyltransferase 2 (CDS2, O95674); Cardiolipin synthase (CRLS1, Q9UJA2); CDP-diacylglycerol--glycerol-3-phosphate 3-phosphatidyltransferase, mitochondrial (PGS1, Q32NB8); Glycerol-3-phosphate acyltransferase 1, mitochondrial (GPAM, Q9HCL2); Glycerol-3-phosphate dehydrogenase [NAD(+)], cytoplasmic (GPD1, P21695); Phosphatidylglycerophosphatase and protein-tyrosine phosphatase 1 (PTPMT1, Q8WUK0); 1-acyl-sn-glycerol-3-phosphate acyltransferase epsilon (AGPAT5, Q9NUQ2)

## Metabolites
Arachidonyl-CoA; CDP-DG(18:2(9Z,12Z)/20:4(5Z,8Z,11Z,14Z)); CDP-DG(22:6(4Z,7Z,10Z,13Z,16Z,19Z)/18:2(9Z,12Z)); CL(18:2(9Z,12Z)/20:4(5Z,8Z,11Z,14Z)/22:6(4Z,7Z,10Z,13Z,16Z,19Z)/18:2(9Z,12Z)); Coenzyme A; Cytidine monophosphate; Cytidine triphosphate; Dihydroxyacetone phosphate; Glycerol 3-phosphate; Hydrogen Ion; LPA(18:2(9Z,12Z)/0:0); Linoleoyl-CoA; NAD; NADH; PA(18:2(9Z,12Z)/20:4(5Z,8Z,11Z,14Z)); PG(18:2(9Z,12Z)/20:4(5Z,8Z,11Z,14Z)); PGP(18:2(9Z,12Z)/20:4(5Z,8Z,11Z,14Z)); Phosphate; Pyrophosphate; Water

## Reactions and transport
1. NADH + Dihydroxyacetone phosphate + Hydrogen Ion => NAD + Glycerol 3-phosphate; enzyme: Glycerol-3-phosphate dehydrogenase [NAD(+)], cytoplasmic (GPD1)
2. Linoleoyl-CoA + Glycerol 3-phosphate => Coenzyme A + LPA(18:2(9Z,12Z)/0:0); enzyme: Glycerol-3-phosphate acyltransferase 1, mitochondrial (GPAM)
3. Arachidonyl-CoA + LPA(18:2(9Z,12Z)/0:0) => Coenzyme A + PA(18:2(9Z,12Z)/20:4(5Z,8Z,11Z,14Z)); enzyme: 1-acyl-sn-glycerol-3-phosphate acyltransferase epsilon (AGPAT5)
4. Cytidine triphosphate + PA(18:2(9Z,12Z)/20:4(5Z,8Z,11Z,14Z)) => CDP-DG(18:2(9Z,12Z)/20:4(5Z,8Z,11Z,14Z)) + Pyrophosphate; enzyme: Phosphatidate cytidylyltransferase 2 (CDS2); EC 2.7.7.41
5. CDP-DG(18:2(9Z,12Z)/20:4(5Z,8Z,11Z,14Z)) + Glycerol 3-phosphate => Cytidine monophosphate + PGP(18:2(9Z,12Z)/20:4(5Z,8Z,11Z,14Z)); enzyme: CDP-diacylglycerol--glycerol-3-phosphate 3-phosphatidyltransferase, mitochondrial (PGS1); EC 2.7.8.5
6. Water + PGP(18:2(9Z,12Z)/20:4(5Z,8Z,11Z,14Z)) => PG(18:2(9Z,12Z)/20:4(5Z,8Z,11Z,14Z)) + Phosphate; enzyme: Phosphatidylglycerophosphatase and protein-tyrosine phosphatase 1 (PTPMT1)
7. CDP-DG(22:6(4Z,7Z,10Z,13Z,16Z,19Z)/18:2(9Z,12Z)) + PG(18:2(9Z,12Z)/20:4(5Z,8Z,11Z,14Z)) => Cytidine monophosphate + CL(18:2(9Z,12Z)/20:4(5Z,8Z,11Z,14Z)/22:6(4Z,7Z,10Z,13Z,16Z,19Z)/18:2(9Z,12Z)); enzyme: Cardiolipin synthase (CRLS1)

## Linked pathways
Glycolysis via Dihydroxyacetone phosphate

## References
PMID 16678169, PMID 21173190, PMID 22409430, PMID 18238778, PMID 16460752, PMID 24549054, PMID 7772607, PMID 14702039, PMID 17974005